AGORA2 Salmonella enterica subsp enterica serovar Agona str 29 O 08: genome-scale metabolic model of Salmonella enterica subsp enterica serovar Agona str 29 O 08 (version 2.01)
AGORA2 reconstructs the metabolism of human-associated microbes: drafts from KBase/ModelSEED refined with the DEMETER pipeline (Heinken et al. 2023, PMID 36658342).

The model has 2325 reactions, 2114 metabolites and 1406 genes. Metabolites by compartment: cytosol 1698, extracellular space 208, periplasm 208.

Subsystems (reactions, genes):
- Transport, periplasmatic: 434, 0
- Exchange/demand reaction: 226, 111
- Glycerophospholipid metabolism: 198, 65
- Fatty acid synthesis: 131, 11
- Nucleotide interconversion: 84, 68
- Xenobiotics metabolism: 45, 41
- Arginine and proline metabolism: 44, 67
- Cell wall biosynthesis: 38, 40
- Valine, leucine, and isoleucine metabolism: 36, 40
- Glycolysis/gluconeogenesis: 36, 61
- Vitamin B12 metabolism: 36, 27
- Reactions with no subsystem: 34, 23
- Pyruvate metabolism: 32, 62
- Lipopolysaccharide biosynthesis: 30, 31
- Pentose phosphate pathway: 29, 50
- Methionine and cysteine metabolism: 29, 37
- Fructose and mannose metabolism: 29, 58
- Pentose and glucuronate interconversions: 28, 52
- Folate metabolism: 27, 28
- Ubiquinone and other terpenoid-quinone biosynthesis: 24, 19
- Starch and sucrose metabolism: 24, 27
- Citric acid cycle: 23, 39
- Pyrimidine synthesis: 23, 21
- Lysine metabolism: 22, 24
- Glycine, serine, alanine, and threonine metabolism: 21, 36
- Flavonoid, isoflavonoid, and polyphenol metabolism: 21, 20
- Fatty acid oxidation: 20, 18
- Aminosugar metabolism: 20, 27
- NAD metabolism: 20, 30
- Biotin metabolism: 19, 12
- Terpenoid backbone biosynthesis: 19, 18
- Tyrosine metabolism: 18, 26
- Peptide metabolism: 18, 9
- Histidine metabolism: 18, 25
- Phenylalanine metabolism: 18, 27
- Purine catabolism: 17, 23
- Miscellaneous: 17, 28
- Propanoate metabolism: 16, 35
- Pyrimidine catabolism: 16, 21
- Inositol phosphate metabolism: 16, 19
- Vitamin B6 metabolism: 15, 22
- Vitamin B2 metabolism: 15, 17
- Thiamine metabolism: 14, 21
- CoA synthesis: 13, 12
- Glutathione metabolism: 13, 23
- Tryptophan metabolism: 13, 24
- Purine synthesis: 13, 13
- Glutamate metabolism: 12, 18
- Sulfur metabolism: 12, 20
- Alanine and aspartate metabolism: 12, 18
- Glyoxylate and dicarboxylate metabolism: 12, 36
- Drug metabolism: 11, 2
- Sphingolipid metabolism: 10, 7
- Galactose metabolism: 10, 21
- Ascorbate and aldarate metabolism: 9, 16
- Aminobenzoate degradation: 9, 11
- Heme synthesis: 9, 11
- Butanoate metabolism: 8, 9
- Beta-alanine metabolism: 8, 18
- Urea cycle: 8, 20
- N-glycan degradation: 8, 9
- Others: 7, 10
- Plant polysaccharide degradation: 6, 4
- Nucleotide sugar metabolism: 6, 14
- Unassigned: 6, 13
- Methane metabolism: 5, 6
- Cholesterol metabolism: 5, 6
- O-glycan degradation: 5, 4
- Nucleotide salvage pathway: 4, 6
- Phenylpropanoid biosynthesis: 4, 2
- Steroid metabolism: 4, 6
- Squalene and cholesterol synthesis: 4, 7
- Geraniol degradation: 4, 9
- Nitrogen metabolism: 4, 4
- Vitamin A metabolism: 4, 8
- Zeatin biosynthesis: 3, 3
- Fluorobenzoate degradation: 3, 1
- Tetrahydrobiopterin metabolism: 3, 2
- Primary amine metabolism: 3, 3
- Bile acid metabolism: 3, 2
- Fatty acid biosynthesis: 3, 2
- Taurine and hypotaurine metabolism: 3, 7
- Selenoamino acid metabolism: 3, 4
- ROS detoxification: 3, 9
- Toluene degradation: 2, 3
- Atrazine degradation: 2, 2
- Benzoate degradation: 2, 3
- Oxidative phosphorylation: 2, 4
- Biosynthesis of siderophore group nonribosomal peptides: 2, 3
- Nicotine degradation: 2, 3
- tRNA Charging: 2, 3
- Xylene degradation: 2, 2
- Histone phosphorylation: 2, 5
- Limonene and pinene degradation: 2, 3
- Naphthalene degradation: 2, 2
- CoA catabolism: 2, 3
- Carbon fixation pathways in prokaryotes: 1, 4
- alpha-Linolenic acid metabolism: 1, 1
- Glycine, serine and threonine metabolism: 1, 1
- Phosphonate and phosphinate metabolism: 1, 1
- Transport, extracellular: 1, 0
- C5-branched dibasic acid metabolism: 1, 2
- Arachidonic acid metabolism: 1, 2
- D-Arginine and D-ornithine metabolism: 1, 2
- Oxalate metabolism: 1, 2
- Cyanoamino acid metabolism: 1, 3
- Aminophosphonate metabolism: 1, 2
- Lipoate metabolism: 1, 2
- Phosphatidylinositol phosphate metabolism: 1, 1
- Carbon fixation in photosynthetic organisms: 1, 1
- Isoquinoline alkaloid biosynthesis: 1, 1
- Bile acid synthesis: 1, 5